1403338.3 (emmamglass/PATHGENN): Glyoxylate and dicarboxylate metabolism
Organism: Porphyromonas gingivalis A7A1-28
6 reactions and 10 genes.
The model file names no subsystems; reactions are grouped by the subsystem or pathway that their identifiers have in BiGG, VMH, KEGG or MetaCyc, so a group may be only a fragment of its pathway.
Identifiers like saci:Sinac_1445 are KEGG genes, often of other species, which seem to stand in for this genome's matching genes.

1. (S)-2-Hydroxy-Acid Oxidase, EC 1.1.3.15
   O2 + Glycolate → H2O2 + Glyoxalate  (cytosol)
   Genes: saci:Sinac_1445 or bbev:BBEV_1184

2. Glycolate dehydrogenase (NAD), EC 1.1.1.26, 1.1.1.29, 1.1.99.14
   NAD + Glycolate ⇌ NADH + Glyoxalate + H+  (cytosol)
   Genes: pgn:PGN_0936 or pgi:PG_2171

3. 3-Oxalomalate Glyoxylate-Lyase (Oxaloacetate-Forming), EC 4.1.3.13
   3-Oxalomalate ⇌ Oxaloacetate + Glyoxalate  (cytosol)

4. Aminomethyltransferase, EC 1.4.4.2, 1.8.1.4, 2.1.2.10
   NAD + Glycine + Tetrahydrofolate ⇌ CO2 + 5-10-Methylenetetrahydrofolate + NADH + NH3  (cytosol)
   Genes: pgn:PGN_1094 or pgi:PG_0950 or pgn:PGN_0826 or pgi:PG_1559

5. Nad+ Oxidoreductase, EC 1.17.1.9, 1.2.1.2
   NAD + Formate → NADH + CO2  (cytosol)
   Genes: tos:Theos_1375

6. (2S)-ethylmalonyl-CoA epimerase, EC 5.1.99.1
   Ethylmalonyl-CoA ⇌ (2R)-ethylmalonyl-CoA  (cytosol)
   Genes: pgi:PG_1613